# Metabolic pathways - Klebsiella variicola DSM 15968 (part 3 of 11)
KEGG pathway kvq01100
Organism: Klebsiella variicola DSM 15968 (Prokaryotes > Bacteria > Enterobacteria > Klebsiella)
Projected from a reference pathway through KEGG orthologs, so not all of it need apply to this organism.

## Pimeloyl-ACP biosynthesis, BioC-BioH pathway, malonyl-ACP => pimeloyl-ACP (module M00572, complete in this genome)
3. 3-Ketoglutaryl-[acp] methyl ester <=> 3-Hydroxyglutaryl-[acp] methyl ester. 3-Ketoglutaryl-[acp] methyl ester + NADPH + H+ <=> 3-Hydroxyglutaryl-[acp] methyl ester + NADP+ (R10116, EC 1.1.1.100). Catalysed by 3-oxoacyl-[acyl-carrier protein] reductase: SP68_03725, SP68_04100, SP68_05995, SP68_06000, SP68_21645, fabG, SP68_24835.
4. 3-Hydroxyglutaryl-[acp] methyl ester <=> Enoylglutaryl-[acp] methyl ester. 3-Hydroxyglutaryl-[acp] methyl ester <=> Enoylglutaryl-[acp] methyl ester + H2O (R10117, EC 4.2.1.59). Catalysed by 3-hydroxyacyl-[acyl-carrier-protein] dehydratase: SP68_19435.
5. Enoylglutaryl-[acp] methyl ester <=> Glutaryl-[acp] methyl ester. Enoylglutaryl-[acp] methyl ester + NADPH + H+ <=> Glutaryl-[acp] methyl ester + NADP+ (R10118, EC 1.3.1.10). Catalysed by enoyl-[acyl-carrier protein] reductase I: SP68_25450.
6. Glutaryl-[acp] methyl ester <=> 3-Ketopimeloyl-[acp] methyl ester. Glutaryl-[acp] methyl ester + Malonyl-[acyl-carrier protein] <=> 3-Ketopimeloyl-[acp] methyl ester + CO2 + Acyl-carrier protein (R10119, EC 2.3.1.179, 2.3.1.41). Catalysed by 3-oxoacyl-[acyl-carrier-protein] synthase I: SP68_07640; 3-oxoacyl-[acyl-carrier-protein] synthase II: SP68_02390, SP68_24005.
7. 3-Ketopimeloyl-[acp] methyl ester <=> 3-Hydroxypimeloyl-[acp] methyl ester. 3-Ketopimeloyl-[acp] methyl ester + NADPH + H+ <=> 3-Hydroxypimeloyl-[acp] methyl ester + NADP+ (R10120, EC 1.1.1.100). Catalysed by 3-oxoacyl-[acyl-carrier protein] reductase: SP68_03725, SP68_04100, SP68_05995, SP68_06000, SP68_21645, fabG, SP68_24835.
8. 3-Hydroxypimeloyl-[acp] methyl ester <=> Enoylpimeloyl-[acp] methyl ester. 3-Hydroxypimeloyl-[acp] methyl ester <=> Enoylpimeloyl-[acp] methyl ester + H2O (R10121, EC 4.2.1.59). Catalysed by 3-hydroxyacyl-[acyl-carrier-protein] dehydratase: SP68_19435.
9. Enoylpimeloyl-[acp] methyl ester <=> Pimeloyl-[acyl-carrier protein] methyl ester. Enoylpimeloyl-[acp] methyl ester + NADPH + H+ <=> Pimeloyl-[acyl-carrier protein] methyl ester + NADP+ (R10122, EC 1.3.1.10). Catalysed by enoyl-[acyl-carrier protein] reductase I: SP68_25450.
10. Pimeloyl-[acyl-carrier protein] methyl ester <=> Pimeloyl-[acyl-carrier protein]. Pimeloyl-[acyl-carrier protein] methyl ester + H2O <=> Pimeloyl-[acyl-carrier protein] + Methanol (R09725, EC 3.1.1.85). Catalysed by pimeloyl-[acyl-carrier protein] methyl ester esterase: SP68_13055.

## Riboflavin biosynthesis, plants and bacteria, GTP => riboflavin/FMN/FAD (module M00125, complete in this genome)
1. GTP <=> 2,5-Diamino-6-(5-phospho-D-ribosylamino)pyrimidin-4(3H)-one. GTP + 4 H2O <=> Formate + 2,5-Diamino-6-(5-phospho-D-ribosylamino)pyrimidin-4(3H)-one + 2 Orthophosphate (R00425, EC 3.5.4.25). Catalysed by GTP cyclohydrolase II: SP68_25395.
2. 2,5-Diamino-6-(5-phospho-D-ribosylamino)pyrimidin-4(3H)-one <=> 5-Amino-6-(5'-phosphoribosylamino)uracil. 2,5-Diamino-6-(5-phospho-D-ribosylamino)pyrimidin-4(3H)-one + H2O <=> 5-Amino-6-(5'-phosphoribosylamino)uracil + Ammonia (R03459, EC 3.5.4.26). Catalysed by diaminohydroxyphosphoribosylaminopyrimidine deaminase / 5-amino-6-(5-phosphoribosylamino)uracil reductase: SP68_20310.
3. 5-Amino-6-(5'-phosphoribosylamino)uracil <=> 5-Amino-6-(5'-phospho-D-ribitylamino)uracil. 5-Amino-6-(5'-phospho-D-ribitylamino)uracil + NADP+ <=> 5-Amino-6-(5'-phosphoribosylamino)uracil + NADPH + H+ (R03458, EC 1.1.1.193). Catalysed by diaminohydroxyphosphoribosylaminopyrimidine deaminase / 5-amino-6-(5-phosphoribosylamino)uracil reductase: SP68_20310.
4. 5-Amino-6-(5'-phospho-D-ribitylamino)uracil <=> 5-Amino-6-(1-D-ribitylamino)uracil. 5-Amino-6-(5'-phospho-D-ribitylamino)uracil + H2O <=> 5-Amino-6-(1-D-ribitylamino)uracil + Orthophosphate (R07280, EC 3.1.3.104). Catalysed by FMN hydrolase / 5-amino-6-(5-phospho-D-ribitylamino)uracil phosphatase: SP68_22935; FMN hydrolase / 5-amino-6-(5-phospho-D-ribitylamino)uracil phosphatase: SP68_15680.
5. New starting compound: D-Ribulose 5-phosphate <=> L-3,4-Dihydroxybutan-2-one 4-phosphate. D-Ribulose 5-phosphate <=> L-3,4-Dihydroxybutan-2-one 4-phosphate + Formate (R07281, EC 4.1.99.12). Catalysed by 3,4-dihydroxy 2-butanone 4-phosphate synthase: SP68_11325.
6. 5-Amino-6-(1-D-ribitylamino)uracil + L-3,4-Dihydroxybutan-2-one 4-phosphate <=> 6,7-Dimethyl-8-(D-ribityl)lumazine. 5-Amino-6-(1-D-ribitylamino)uracil + L-3,4-Dihydroxybutan-2-one 4-phosphate <=> 6,7-Dimethyl-8-(D-ribityl)lumazine + 2 H2O + Orthophosphate (R04457, EC 2.5.1.78). Catalysed by 6,7-dimethyl-8-ribityllumazine synthase: SP68_20315.
7. 6,7-Dimethyl-8-(D-ribityl)lumazine <=> Riboflavin. 2 6,7-Dimethyl-8-(D-ribityl)lumazine <=> Riboflavin + 5-Amino-6-(1-D-ribitylamino)uracil (R00066, EC 2.5.1.9). Catalysed by riboflavin synthase: SP68_03540.
8. Riboflavin <=> FMN. ATP + Riboflavin <=> ADP + FMN (R00549, EC 2.7.1.26). Catalysed by riboflavin kinase / FMN adenylyltransferase: SP68_18530.
9. FMN <=> FAD. ATP + FMN <=> Diphosphate + FAD (R00161, EC 2.7.7.2). Catalysed by riboflavin kinase / FMN adenylyltransferase: SP68_18530.

## Ubiquinone biosynthesis, prokaryotes, chorismate (+ polyprenyl-PP) => ubiquinol (module M00117, complete in this genome)
1. Chorismate <=> 4-Hydroxybenzoate. 4-Hydroxybenzoate + Pyruvate <=> Chorismate (R01302, EC 4.1.3.40). Catalysed by chorismate lyase: SP68_16245.
2. 4-Hydroxybenzoate + all-trans-Polyprenyl diphosphate <=> 4-Hydroxy-3-polyprenylbenzoate. all-trans-Polyprenyl diphosphate + 4-Hydroxybenzoate <=> 4-Hydroxy-3-polyprenylbenzoate + Diphosphate (R05000, EC 2.5.1.39). Catalysed by 4-hydroxybenzoate polyprenyltransferase: SP68_16250.
3. 4-Hydroxy-3-polyprenylbenzoate <=> 2-Polyprenylphenol. 2-Polyprenylphenol + CO2 <=> 4-Hydroxy-3-polyprenylbenzoate (R04985, EC 4.1.1.98). Catalysed by 4-hydroxy-3-polyprenylbenzoate decarboxylase: SP68_15810; flavin prenyltransferase: SP68_07555, SP68_09675.
4. 2-Polyprenylphenol <=> 2-Polyprenyl-6-hydroxyphenol. 2-Polyprenylphenol + NADPH + H+ + Oxygen <=> 2-Polyprenyl-6-hydroxyphenol + NADP+ + H2O (R08768, EC 1.14.13.240). Catalysed by 2-polyprenylphenol 6-hydroxylase: SP68_10865.
5. 2-Polyprenyl-6-hydroxyphenol <=> 2-Polyprenyl-6-methoxyphenol. 2-Polyprenyl-6-hydroxyphenol + S-Adenosyl-L-methionine <=> 2-Polyprenyl-6-methoxyphenol + S-Adenosyl-L-homocysteine (R08769, EC 2.1.1.222). Catalysed by 2-polyprenyl-6-hydroxyphenyl methylase / 3-demethylubiquinone-9 3-methyltransferase: SP68_07260.
6. 2-Polyprenyl-6-methoxyphenol <=> 2-Methoxy-6-all-trans-polyprenyl-1,4-benzoquinol. 2-Polyprenyl-6-methoxyphenol + Oxygen <=> 2-Methoxy-6-all-trans-polyprenyl-1,4-benzoquinol + H2O (R12658, EC 1.14.13.-). Catalysed by 2-octaprenyl-6-methoxyphenol hydroxylase: SP68_10870.
7. 2-Methoxy-6-all-trans-polyprenyl-1,4-benzoquinol <=> 5-Methoxy-2-methyl-3-(all-trans-polyprenyl)benzene-1,4-diol. S-Adenosyl-L-methionine + 2-Methoxy-6-all-trans-polyprenyl-1,4-benzoquinol <=> S-Adenosyl-L-homocysteine + 5-Methoxy-2-methyl-3-(all-trans-polyprenyl)benzene-1,4-diol (R09737, EC 2.1.1.201). Catalysed by demethylmenaquinone methyltransferase / 2-methoxy-6-polyprenyl-1,4-benzoquinol methylase: SP68_15770.
8. 5-Methoxy-2-methyl-3-(all-trans-polyprenyl)benzene-1,4-diol <=> 3-Demethylubiquinol. 5-Methoxy-2-methyl-3-(all-trans-polyprenyl)benzene-1,4-diol + Reduced acceptor + Oxygen <=> 3-Demethylubiquinol + Acceptor + H2O (R12067, EC 1.14.99.60). Catalysed by 3-demethoxyubiquinol 3-hydroxylase: ubiF (SP68_21990).
9. 3-Demethylubiquinol <=> Ubiquinol. S-Adenosyl-L-methionine + 3-Demethylubiquinol <=> S-Adenosyl-L-homocysteine + Ubiquinol (R12657, EC 2.1.1.64). Catalysed by 2-polyprenyl-6-hydroxyphenyl methylase / 3-demethylubiquinone-9 3-methyltransferase: SP68_07260.

## C5 isoprenoid biosynthesis, non-mevalonate pathway (module M00096, complete in this genome)
1. D-Glyceraldehyde 3-phosphate + Pyruvate <=> 1-Deoxy-D-xylulose 5-phosphate. Pyruvate + D-Glyceraldehyde 3-phosphate <=> 1-Deoxy-D-xylulose 5-phosphate + CO2 (R05636, EC 2.2.1.7). Catalysed by 1-deoxy-D-xylulose-5-phosphate synthase: SP68_20340.
2. 1-Deoxy-D-xylulose 5-phosphate <=> 2-C-Methyl-D-erythritol 4-phosphate. 2-C-Methyl-D-erythritol 4-phosphate + NADP+ <=> 1-Deoxy-D-xylulose 5-phosphate + NADPH + H+ (R05688, EC 1.1.1.267). Catalysed by 1-deoxy-D-xylulose-5-phosphate reductoisomerase: SP68_19400.
3. 2-C-Methyl-D-erythritol 4-phosphate <=> 4-(Cytidine 5'-diphospho)-2-C-methyl-D-erythritol. 2-C-Methyl-D-erythritol 4-phosphate + CTP <=> 4-(Cytidine 5'-diphospho)-2-C-methyl-D-erythritol + Diphosphate (R05633, EC 2.7.7.60). Catalysed by 2-C-methyl-D-erythritol 4-phosphate cytidylyltransferase: SP68_09730.
4. 4-(Cytidine 5'-diphospho)-2-C-methyl-D-erythritol <=> 2-Phospho-4-(cytidine 5'-diphospho)-2-C-methyl-D-erythritol. 4-(Cytidine 5'-diphospho)-2-C-methyl-D-erythritol + ATP <=> 2-Phospho-4-(cytidine 5'-diphospho)-2-C-methyl-D-erythritol + ADP (R05634, EC 2.7.1.148). Catalysed by 4-diphosphocytidyl-2-C-methyl-D-erythritol kinase: SP68_04825.
5. 2-Phospho-4-(cytidine 5'-diphospho)-2-C-methyl-D-erythritol <=> 2-C-Methyl-D-erythritol 2,4-cyclodiphosphate. 2-Phospho-4-(cytidine 5'-diphospho)-2-C-methyl-D-erythritol <=> 2-C-Methyl-D-erythritol 2,4-cyclodiphosphate + CMP (R05637, EC 4.6.1.12). Catalysed by 2-C-methyl-D-erythritol 2,4-cyclodiphosphate synthase: SP68_09725.
6. 2-C-Methyl-D-erythritol 2,4-cyclodiphosphate <=> 1-Hydroxy-2-methyl-2-butenyl 4-diphosphate. 2-C-Methyl-D-erythritol 2,4-cyclodiphosphate + 2 Reduced ferredoxin <=> 1-Hydroxy-2-methyl-2-butenyl 4-diphosphate + H2O + 2 Oxidized ferredoxin (R08689, EC 1.17.7.1). Catalysed by (E)-4-hydroxy-3-methylbut-2-enyl-diphosphate synthase: SP68_08315. Alternatively: 1-Hydroxy-2-methyl-2-butenyl 4-diphosphate + H2O + Oxidized flavodoxin <=> 2-C-Methyl-D-erythritol 2,4-cyclodiphosphate + Reduced flavodoxin (R10859, EC 1.17.7.3). Catalysed by (E)-4-hydroxy-3-methylbut-2-enyl-diphosphate synthase: SP68_08315.
7. 1-Hydroxy-2-methyl-2-butenyl 4-diphosphate <=> Isopentenyl diphosphate. 1-Hydroxy-2-methyl-2-butenyl 4-diphosphate + 2 Reduced ferredoxin + 2 H+ <=> Isopentenyl diphosphate + 2 Oxidized ferredoxin + H2O (R05884, EC 1.17.7.4). Catalysed by 4-hydroxy-3-methylbut-2-en-1-yl diphosphate reductase: SP68_18550.
8. Isopentenyl diphosphate <=> Dimethylallyl diphosphate (R01123, EC 5.3.3.2). Catalysed by isopentenyl-diphosphate Delta-isomerase: SP68_10755.

## Phenylacetate degradation, phenylaxetate => acetyl-CoA/succinyl-CoA (module M00878, complete in this genome)
1. Phenylacetic acid <=> Phenylacetyl-CoA. ATP + Phenylacetic acid + CoA <=> AMP + Diphosphate + Phenylacetyl-CoA (R02539, EC 6.2.1.30). Catalysed by phenylacetate-CoA ligase: SP68_00760.
2. Phenylacetyl-CoA <=> 2-(1,2-Epoxy-1,2-dihydrophenyl)acetyl-CoA. Phenylacetyl-CoA + Oxygen + NADPH + H+ <=> 2-(1,2-Epoxy-1,2-dihydrophenyl)acetyl-CoA + H2O + NADP+ (R09838, EC 1.14.13.149). Catalysed by ring-1,2-phenylacetyl-CoA epoxidase subunit PaaA: SP68_00710; ring-1,2-phenylacetyl-CoA epoxidase subunit PaaB: SP68_00715; ring-1,2-phenylacetyl-CoA epoxidase subunit PaaC: SP68_00720; ring-1,2-phenylacetyl-CoA epoxidase subunit PaaD: SP68_00725; ring-1,2-phenylacetyl-CoA epoxidase subunit PaaE: SP68_00730.
3. 2-(1,2-Epoxy-1,2-dihydrophenyl)acetyl-CoA <=> 2-Oxepin-2(3H)-ylideneacetyl-CoA (R09837, EC 5.3.3.18). Catalysed by 2-(1,2-epoxy-1,2-dihydrophenyl)acetyl-CoA isomerase: SP68_00740.
4. 2-Oxepin-2(3H)-ylideneacetyl-CoA <=> 3-Oxo-5,6-dehydrosuberyl-CoA semialdehyde. 2-Oxepin-2(3H)-ylideneacetyl-CoA + H2O <=> 3-Oxo-5,6-dehydrosuberyl-CoA semialdehyde (R09836, EC 3.3.2.12). Catalysed by oxepin-CoA hydrolase / 3-oxo-5,6-dehydrosuberyl-CoA semialdehyde dehydrogenase: SP68_00705.
5. 3-Oxo-5,6-dehydrosuberyl-CoA semialdehyde <=> 3-Oxo-5,6-dehydrosuberyl-CoA. 3-Oxo-5,6-dehydrosuberyl-CoA semialdehyde + NADP+ + H2O <=> 3-Oxo-5,6-dehydrosuberyl-CoA + NADPH + H+ (R09820, EC 1.2.1.91). Catalysed by oxepin-CoA hydrolase / 3-oxo-5,6-dehydrosuberyl-CoA semialdehyde dehydrogenase: SP68_00705.
6. 3-Oxo-5,6-dehydrosuberyl-CoA <=> 5-Carboxy-2-pentenoyl-CoA. 3-Oxo-5,6-dehydrosuberyl-CoA + CoA <=> 5-Carboxy-2-pentenoyl-CoA + Acetyl-CoA (R09839, EC 2.3.1.223). Catalysed by 3-oxo-5,6-didehydrosuberyl-CoA/3-oxoadipyl-CoA thiolase: SP68_00755; 2-(1,2-epoxy-1,2-dihydrophenyl)acetyl-CoA isomerase: SP68_00740.
7. 5-Carboxy-2-pentenoyl-CoA <=> (3S)-3-Hydroxyadipyl-CoA. 5-Carboxy-2-pentenoyl-CoA + H2O <=> (3S)-3-Hydroxyadipyl-CoA (R06942, EC 4.2.1.17). Catalysed by enoyl-CoA hydratase: SP68_00735; 3-hydroxyacyl-CoA dehydrogenase / enoyl-CoA hydratase / 3-hydroxybutyryl-CoA epimerase: SP68_07690; 3-hydroxyacyl-CoA dehydrogenase / enoyl-CoA hydratase / 3-hydroxybutyryl-CoA epimerase / enoyl-CoA isomerase: SP68_15825.
8. (3S)-3-Hydroxyadipyl-CoA <=> 3-Oxoadipyl-CoA. (3S)-3-Hydroxyadipyl-CoA + NAD+ <=> 3-Oxoadipyl-CoA + NADH + H+ (R06941, EC 1.1.1.157, 1.1.1.35). Catalysed by 3-hydroxybutyryl-CoA dehydrogenase: SP68_00745, SP68_03880; 3-hydroxyacyl-CoA dehydrogenase / enoyl-CoA hydratase / 3-hydroxybutyryl-CoA epimerase: SP68_07690; 3-hydroxyacyl-CoA dehydrogenase / enoyl-CoA hydratase / 3-hydroxybutyryl-CoA epimerase / enoyl-CoA isomerase: SP68_15825.
9. 3-Oxoadipyl-CoA <=> Succinyl-CoA. Succinyl-CoA + Acetyl-CoA <=> CoA + 3-Oxoadipyl-CoA (R00829, EC 2.3.1.16, 2.3.1.174). Catalysed by acetyl-CoA acyltransferase: fadI, fadA; 3-oxo-5,6-didehydrosuberyl-CoA/3-oxoadipyl-CoA thiolase: SP68_00755.

## Thiamine biosynthesis, prokaryotes, AIR (+ DXP/tyrosine) => TMP/TPP (module M00127, complete in this genome)
1. Sulfur-carrier protein <=> Adenylyl-[sulfur-carrier protein]. Sulfur-carrier protein + ATP <=> Adenylyl-[sulfur-carrier protein] + Diphosphate (R07459, EC 2.7.7.73). Catalysed by sulfur carrier protein ThiS adenylyltransferase: SP68_15990.
2. Adenylyl-[sulfur-carrier protein] <=> Thiocarboxy-[sulfur-carrier protein]. [Enzyme]-S-sulfanylcysteine + Adenylyl-[sulfur-carrier protein] + Reduced acceptor <=> AMP + Thiocarboxy-[sulfur-carrier protein] + [Enzyme]-cysteine + Acceptor (R07461, EC 2.8.1.4). Catalysed by tRNA uracil 4-sulfurtransferase: SP68_20355.
3. New starting compound: L-Tyrosine <=> Iminoglycine. L-Tyrosine + S-Adenosyl-L-methionine + Reduced acceptor <=> Iminoglycine + 4-Cresol + 5'-Deoxyadenosine + L-Methionine + Acceptor (R10246, EC 4.1.99.19). Catalysed by 2-iminoacetate synthase: SP68_15975.
4. 1-Deoxy-D-xylulose 5-phosphate + Iminoglycine + Thiocarboxy-[sulfur-carrier protein] <=> 2-[(2R,5Z)-2-Carboxy-4-methylthiazol-5(2H)-ylidene]ethyl phosphate. 1-Deoxy-D-xylulose 5-phosphate + Iminoglycine + Thiocarboxy-[sulfur-carrier protein] <=> 2-[(2R,5Z)-2-Carboxy-4-methylthiazol-5(2H)-ylidene]ethyl phosphate + Sulfur-carrier protein + 2 H2O (R10247, EC 2.8.1.10). Catalysed by thiazole synthase: SP68_15980.
5. 2-[(2R,5Z)-2-Carboxy-4-methylthiazol-5(2H)-ylidene]ethyl phosphate <=> 2-(2-Carboxy-4-methylthiazol-5-yl)ethyl phosphate. Reaction R09977. No gene is listed for this step.
6. New starting compound: Aminoimidazole ribotide <=> 4-Amino-2-methyl-5-(phosphooxymethyl)pyrimidine. Aminoimidazole ribotide + S-Adenosyl-L-methionine <=> 4-Amino-2-methyl-5-(phosphooxymethyl)pyrimidine + 5'-Deoxyadenosine + L-Methionine + Formate + CO (R03472, EC 4.1.99.17). Catalysed by phosphomethylpyrimidine synthase: SP68_16000.
7. 4-Amino-2-methyl-5-(phosphooxymethyl)pyrimidine <=> 4-Amino-5-hydroxymethyl-2-methylpyrimidine diphosphate. ATP + 4-Amino-2-methyl-5-(phosphooxymethyl)pyrimidine <=> ADP + 4-Amino-5-hydroxymethyl-2-methylpyrimidine diphosphate (R04509, EC 2.7.4.7). Catalysed by hydroxymethylpyrimidine/phosphomethylpyrimidine kinase: SP68_06690.
8. 4-Amino-5-hydroxymethyl-2-methylpyrimidine diphosphate + 2-(2-Carboxy-4-methylthiazol-5-yl)ethyl phosphate <=> Thiamin monophosphate. 4-Amino-5-hydroxymethyl-2-methylpyrimidine diphosphate + 2-(2-Carboxy-4-methylthiazol-5-yl)ethyl phosphate <=> Thiamin monophosphate + Diphosphate + CO2 (R10712, EC 2.5.1.3). Catalysed by thiamine-phosphate pyrophosphorylase: SP68_15995.
9. Thiamin monophosphate <=> Thiamin diphosphate. ATP + Thiamin monophosphate <=> ADP + Thiamin diphosphate (R00617, EC 2.7.4.16). Catalysed by thiamine-monophosphate kinase: SP68_20325.

## Deoxyribonucleotide biosynthesis, ADP/GDP/CDP/UDP => dATP/dGTP/dCTP/dUTP (module M00053, complete in this genome)
1. ADP <=> dADP. dADP + Thioredoxin disulfide + H2O <=> Thioredoxin + ADP (R02017, EC 1.17.4.1). Catalysed by ribonucleoside-diphosphate reductase alpha chain: SP68_07265, SP68_09195; ribonucleoside-diphosphate reductase beta chain: SP68_07270, SP68_09200.
2. dADP <=> dATP. ATP + dADP <=> ADP + dATP (R01137, EC 2.7.4.6). Catalysed by nucleoside-diphosphate kinase: SP68_08330.
3. New starting compound: GDP <=> dGDP. dGDP + Thioredoxin disulfide + H2O <=> GDP + Thioredoxin (R02019, EC 1.17.4.1). Catalysed by ribonucleoside-diphosphate reductase alpha chain: SP68_07265, SP68_09195; ribonucleoside-diphosphate reductase beta chain: SP68_07270, SP68_09200.
4. dGDP <=> dGTP. ATP + dGDP <=> ADP + dGTP (R01857, EC 2.7.4.6). Catalysed by nucleoside-diphosphate kinase: SP68_08330.
5. New starting compound: CDP <=> dCDP. dCDP + Thioredoxin disulfide + H2O <=> Thioredoxin + CDP (R02024, EC 1.17.4.1). Catalysed by ribonucleoside-diphosphate reductase alpha chain: SP68_07265, SP68_09195; ribonucleoside-diphosphate reductase beta chain: SP68_07270, SP68_09200.
6. dCDP <=> dCTP. ATP + dCDP <=> ADP + dCTP (R02326, EC 2.7.4.6). Catalysed by nucleoside-diphosphate kinase: SP68_08330.
7. New starting compound: UDP <=> dUDP. dUDP + Thioredoxin disulfide + H2O <=> Thioredoxin + UDP (R02018, EC 1.17.4.1). Catalysed by ribonucleoside-diphosphate reductase alpha chain: SP68_07265, SP68_09195; ribonucleoside-diphosphate reductase beta chain: SP68_07270, SP68_09200.
8. dUDP <=> dUTP. ATP + dUDP <=> ADP + dUTP (R02331, EC 2.7.4.6). Catalysed by nucleoside-diphosphate kinase: SP68_08330.

## Gluconeogenesis, oxaloacetate => fructose-6P (module M00003, complete in this genome)
1. Oxaloacetate <=> Phosphoenolpyruvate. ATP + Oxaloacetate <=> ADP + Phosphoenolpyruvate + CO2 (R00341, EC 4.1.1.49). Catalysed by phosphoenolpyruvate carboxykinase (ATP): SP68_05035, SP68_13010.
2. Phosphoenolpyruvate <=> 2-Phospho-D-glycerate. Reaction R00658 (SP68_09800), as in step 9 of module M00001.
3. 2-Phospho-D-glycerate <=> 3-Phospho-D-glycerate. Reaction R01518 (gpmA, SP68_13945, SP68_18405), as in step 8 of module M00001.
4. 3-Phospho-D-glycerate <=> 3-Phospho-D-glyceroyl phosphate. Reaction R01512 (SP68_10930), as in step 7 of module M00001.
5. 3-Phospho-D-glyceroyl phosphate <=> D-Glyceraldehyde 3-phosphate. Reaction R01061 (SP68_00915, SP68_25005), as in step 6 of module M00001.
6. D-Glyceraldehyde 3-phosphate <=> Glycerone phosphate. Reaction R01015 (SP68_14215), as in step 5 of module M00001.
7. Glycerone phosphate + D-Glyceraldehyde 3-phosphate <=> D-Fructose 1,6-bisphosphate. Reaction R01068 (SP68_10925, SP68_15095, SP68_20225, SP68_06685), as in step 4 of module M00001.
8. D-Fructose 1,6-bisphosphate <=> D-Fructose 6-phosphate. D-Fructose 1,6-bisphosphate + H2O <=> D-Fructose 6-phosphate + Orthophosphate (R00762, EC 3.1.3.11). Catalysed by fructose-1,6-bisphosphatase II: SP68_14195; fructose-1,6-bisphosphatase I: SP68_17250.

## Benzoate degradation, benzoate => catechol / methylbenzoate => methylcatechol (module M00551, complete in this genome)
1. Benzoate <=> (1R,6S)-1,6-Dihydroxycyclohexa-2,4-diene-1-carboxylate. Benzoate + NADH + H+ + Oxygen <=> (1R,6S)-1,6-Dihydroxycyclohexa-2,4-diene-1-carboxylate + NAD+ (R05621, EC 1.14.12.10). Catalysed by benzoate/toluate 1,2-dioxygenase subunit alpha: SP68_02905; benzoate/toluate 1,2-dioxygenase subunit beta: SP68_02900; benzoate/toluate 1,2-dioxygenase reductase component: SP68_02895.
2. (1R,6S)-1,6-Dihydroxycyclohexa-2,4-diene-1-carboxylate <=> Catechol. (1R,6S)-1,6-Dihydroxycyclohexa-2,4-diene-1-carboxylate + NAD+ <=> Catechol + NADH + CO2 + H+ (R00813, EC 1.3.1.25). Catalysed by dihydroxycyclohexadiene carboxylate dehydrogenase: benD (SP68_02890).
3. New starting compound: Toluate <=> cis-1,2-Dihydroxy-4-methylcyclohexa-3,5-diene-1-carboxylate. Toluate + Oxygen + NADH + H+ <=> cis-1,2-Dihydroxy-4-methylcyclohexa-3,5-diene-1-carboxylate + NAD+ (R05290, EC 1.14.12.-). Catalysed by benzoate/toluate 1,2-dioxygenase subunit alpha: SP68_02905; benzoate/toluate 1,2-dioxygenase subunit beta: SP68_02900; benzoate/toluate 1,2-dioxygenase reductase component: SP68_02895.
4. cis-1,2-Dihydroxy-4-methylcyclohexa-3,5-diene-1-carboxylate <=> 4-Methylcatechol. cis-1,2-Dihydroxy-4-methylcyclohexa-3,5-diene-1-carboxylate + NAD+ <=> 4-Methylcatechol + CO2 + NADH + H+ (R05292, EC 1.3.1.67). Catalysed by dihydroxycyclohexadiene carboxylate dehydrogenase: benD.
5. New starting compound: o-Toluate <=> 1,2-Dihydroxy-6-methylcyclohexa-3,5-dienecarboxylate. o-Toluate + Oxygen + NADH + H+ <=> 1,2-Dihydroxy-6-methylcyclohexa-3,5-dienecarboxylate + NAD+ (R05428, EC 1.14.12.-). Catalysed by benzoate/toluate 1,2-dioxygenase subunit alpha: SP68_02905; benzoate/toluate 1,2-dioxygenase subunit beta: SP68_02900; benzoate/toluate 1,2-dioxygenase reductase component: SP68_02895.
6. 1,2-Dihydroxy-6-methylcyclohexa-3,5-dienecarboxylate <=> 2,3-Dihydroxytoluene. 1,2-Dihydroxy-6-methylcyclohexa-3,5-dienecarboxylate + NAD+ <=> 2,3-Dihydroxytoluene + NADH + CO2 + H+ (R05314, EC 1.3.1.68). Catalysed by dihydroxycyclohexadiene carboxylate dehydrogenase: benD.
7. New starting compound: m-Methylbenzoate <=> 1,6-Dihydroxy-5-methylcyclohexa-2,4-dienecarboxylate. m-Methylbenzoate + NADH + Oxygen + H+ <=> 1,6-Dihydroxy-5-methylcyclohexa-2,4-dienecarboxylate + NAD+ (R05665, EC 1.14.12.-). Catalysed by benzoate/toluate 1,2-dioxygenase subunit alpha: SP68_02905; benzoate/toluate 1,2-dioxygenase subunit beta: SP68_02900; benzoate/toluate 1,2-dioxygenase reductase component: SP68_02895.
8. 1,6-Dihydroxy-5-methylcyclohexa-2,4-dienecarboxylate <=> 2,3-Dihydroxytoluene. 1,6-Dihydroxy-5-methylcyclohexa-2,4-dienecarboxylate + NAD+ <=> 2,3-Dihydroxytoluene + CO2 + NADH + H+ (R05309, EC 1.3.1.-). Catalysed by dihydroxycyclohexadiene carboxylate dehydrogenase: benD.

## Siroheme biosynthesis, glutamyl-tRNA => siroheme (module M00846, complete in this genome)
1. L-Glutamyl-tRNA(Glu) <=> (S)-4-Amino-5-oxopentanoate. Reaction R04109 (SP68_04815), as in step 2 of module M00121.
2. (S)-4-Amino-5-oxopentanoate <=> 5-Aminolevulinate. Reaction R02272 (SP68_19315), as in step 3 of module M00121.
3. 5-Aminolevulinate <=> Porphobilinogen. Reaction R00036 (SP68_20055), as in step 4 of module M00121.
4. Porphobilinogen <=> Hydroxymethylbilane. Reaction R00084 (SP68_15645), as in step 5 of module M00121.
5. Hydroxymethylbilane <=> Uroporphyrinogen III. Reaction R03165 (SP68_15640), as in step 6 of module M00121.
6. Uroporphyrinogen III <=> Precorrin 2. 2 S-Adenosyl-L-methionine + Uroporphyrinogen III <=> 2 S-Adenosyl-L-homocysteine + Precorrin 2 (R03194, EC 2.1.1.107). Catalysed by uroporphyrin-III C-methyltransferase / precorrin-2 dehydrogenase / sirohydrochlorin ferrochelatase: SP68_09760, SP68_12915; uroporphyrin-III C-methyltransferase: SP68_15635.
7. Precorrin 2 <=> Sirohydrochlorin. Precorrin 2 + NAD+ <=> Sirohydrochlorin + NADH + H+ (R03947, EC 1.3.1.76). Catalysed by uroporphyrin-III C-methyltransferase / precorrin-2 dehydrogenase / sirohydrochlorin ferrochelatase: SP68_09760, SP68_12915.
8. Sirohydrochlorin <=> Siroheme. Siroheme + 2 H+ <=> Fe2+ + Sirohydrochlorin (R02864, EC 4.99.1.4). Catalysed by uroporphyrin-III C-methyltransferase / precorrin-2 dehydrogenase / sirohydrochlorin ferrochelatase: SP68_09760, SP68_12915.

## Ubiquinone biosynthesis, O2-independent, prokaryotes, chorismate (+ polyprenyl-PP) => ubiquinol (module M00989, complete in this genome)
1. Chorismate <=> 4-Hydroxybenzoate. Reaction R01302 (SP68_16245), as in step 1 of module M00117.
2. 4-Hydroxybenzoate + all-trans-Polyprenyl diphosphate <=> 4-Hydroxy-3-polyprenylbenzoate. Reaction R05000 (SP68_16250), as in step 2 of module M00117.
3. 4-Hydroxy-3-polyprenylbenzoate <=> 2-Polyprenylphenol. Reaction R04985 (SP68_15810, SP68_07555, SP68_09675), as in step 3 of module M00117.
4. 2-Polyprenylphenol <=> 2-Polyprenyl-6-hydroxyphenol. 2-Polyprenylphenol + Prephenate + Acceptor <=> 2-Polyprenyl-6-hydroxyphenol + Phenylpyruvate + CO2 + Reduced acceptor (R13439, EC 1.97.1.15). Catalysed by 2-(all-trans-polyprenyl)phenol 6-hydroxylase (prephenate) UbiU: SP68_11980; 2-(all-trans-polyprenyl)phenol 6-hydroxylase (prephenate) UbiV: SP68_11985.
5. 2-Polyprenyl-6-hydroxyphenol <=> 2-Polyprenyl-6-methoxyphenol. Reaction R08769 (SP68_07260), as in step 5 of module M00117.
6. 2-Polyprenyl-6-methoxyphenol <=> 2-Methoxy-6-all-trans-polyprenyl-1,4-benzoquinol. 2-Polyprenyl-6-methoxyphenol + Prephenate + Acceptor <=> 2-Methoxy-6-all-trans-polyprenyl-1,4-benzoquinol + Phenylpyruvate + CO2 + Reduced acceptor (R13440, EC 1.97.1.15). Catalysed by 2-(all-trans-polyprenyl)phenol 6-hydroxylase (prephenate) UbiU: SP68_11980; 2-(all-trans-polyprenyl)phenol 6-hydroxylase (prephenate) UbiV: SP68_11985.
7. 2-Methoxy-6-all-trans-polyprenyl-1,4-benzoquinol <=> 5-Methoxy-2-methyl-3-(all-trans-polyprenyl)benzene-1,4-diol. Reaction R09737 (SP68_15770), as in step 7 of module M00117.
8. 5-Methoxy-2-methyl-3-(all-trans-polyprenyl)benzene-1,4-diol <=> 3-Demethylubiquinol. 5-Methoxy-2-methyl-3-(all-trans-polyprenyl)benzene-1,4-diol + Prephenate + Acceptor <=> 3-Demethylubiquinol + Phenylpyruvate + CO2 + Reduced acceptor (R13441, EC 1.97.1.15). Catalysed by 2-(all-trans-polyprenyl)phenol 6-hydroxylase (prephenate) UbiU: SP68_11980; 2-(all-trans-polyprenyl)phenol 6-hydroxylase (prephenate) UbiV: SP68_11985.
9. 3-Demethylubiquinol <=> Ubiquinol. Reaction R12657 (SP68_07260), as in step 9 of module M00117.

## PreQ1 biosynthesis, GTP => 7-Aminomethyl-7-deazaguanine (module M00988, complete in this genome)
1. GTP <=> Formamidopyrimidine nucleoside triphosphate. Reaction R00428 (SP68_06915), as in step 1 of module M00126.
2. Formamidopyrimidine nucleoside triphosphate <=> 2,5-Diaminopyrimidine nucleoside triphosphate. Reaction R05046 (SP68_06915), as in step 2 of module M00126.
3. 2,5-Diaminopyrimidine nucleoside triphosphate <=> 2,5-Diamino-6-(5'-triphosphoryl-3',4'-trihydroxy-2'-oxopentyl)-amino-4-oxopyrimidine. Reaction R05048 (SP68_06915), as in step 3 of module M00126.
4. 2,5-Diamino-6-(5'-triphosphoryl-3',4'-trihydroxy-2'-oxopentyl)-amino-4-oxopyrimidine <=> 7,8-Dihydroneopterin 3'-triphosphate. Reaction R04639 (SP68_06915), as in step 4 of module M00126.
5. 7,8-Dihydroneopterin 3'-triphosphate <=> 6-Carboxy-5,6,7,8-tetrahydropterin. 7,8-Dihydroneopterin 3'-triphosphate + H2O <=> 6-Carboxy-5,6,7,8-tetrahydropterin + Acetaldehyde + Triphosphate (R09959, EC 4.1.2.50). Catalysed by 6-pyruvoyltetrahydropterin/6-carboxytetrahydropterin synthase: SP68_09785, SP68_17575.
6. 6-Carboxy-5,6,7,8-tetrahydropterin <=> 7-Carboxy-7-carbaguanine. 6-Carboxy-5,6,7,8-tetrahydropterin <=> 7-Carboxy-7-carbaguanine + Ammonia (R10002, EC 4.3.99.3). Catalysed by 7-carboxy-7-deazaguanine synthase: SP68_09790.
7. 7-Carboxy-7-carbaguanine <=> 7-Cyano-7-carbaguanine. 2 ATP + Ammonia + 7-Carboxy-7-carbaguanine <=> 2 AMP + 2 Diphosphate + 7-Cyano-7-carbaguanine (R09978, EC 6.3.4.20). Catalysed by 7-cyano-7-deazaguanine synthase: SP68_20510.
8. 7-Cyano-7-carbaguanine <=> 7-Aminomethyl-7-carbaguanine. 7-Aminomethyl-7-carbaguanine + 2 NADP+ <=> 7-Cyano-7-carbaguanine + 2 NADPH + 2 H+ (R07605, EC 1.7.1.13). Catalysed by 7-cyano-7-deazaguanine reductase: SP68_09870.

## Shikimate pathway, phosphoenolpyruvate + erythrose-4P => chorismate (module M00022, complete in this genome)
1. Phosphoenolpyruvate + D-Erythrose 4-phosphate <=> 2-Dehydro-3-deoxy-D-arabino-heptonate 7-phosphate. Phosphoenolpyruvate + D-Erythrose 4-phosphate + H2O <=> 2-Dehydro-3-deoxy-D-arabino-heptonate 7-phosphate + Orthophosphate (R01826, EC 2.5.1.54). Catalysed by 3-deoxy-7-phosphoheptulonate synthase: SP68_04440, SP68_08685, SP68_22350.
2. 2-Dehydro-3-deoxy-D-arabino-heptonate 7-phosphate <=> 3-Dehydroquinate. 2-Dehydro-3-deoxy-D-arabino-heptonate 7-phosphate <=> 3-Dehydroquinate + Orthophosphate (R03083, EC 4.2.3.4). Catalysed by 3-dehydroquinate synthase: SP68_12945.
3. 3-Dehydroquinate <=> 3-Dehydroshikimate. 3-Dehydroquinate <=> 3-Dehydroshikimate + H2O (R03084, EC 4.2.1.10). Catalysed by 3-dehydroquinate dehydratase I: SP68_18830; 3-dehydroquinate dehydratase II: SP68_12475.
4. 3-Dehydroshikimate <=> Shikimate. Shikimate + NADP+ <=> 3-Dehydroshikimate + NADPH + H+ (R02413, EC 1.1.1.25). Catalysed by shikimate dehydrogenase: SP68_12570, SP68_16125.
5. Shikimate <=> Shikimate 3-phosphate. ATP + Shikimate <=> ADP + Shikimate 3-phosphate (R02412, EC 2.7.1.71). Catalysed by shikimate kinase: SP68_12950, SP68_20135.
6. Shikimate 3-phosphate <=> 5-O-(1-Carboxyvinyl)-3-phosphoshikimate. Phosphoenolpyruvate + Shikimate 3-phosphate <=> Orthophosphate + 5-O-(1-Carboxyvinyl)-3-phosphoshikimate (R03460, EC 2.5.1.19). Catalysed by 3-phosphoshikimate 1-carboxyvinyltransferase: SP68_23245.
7. 5-O-(1-Carboxyvinyl)-3-phosphoshikimate <=> Chorismate. 5-O-(1-Carboxyvinyl)-3-phosphoshikimate <=> Chorismate + Orthophosphate (R01714, EC 4.2.3.5). Catalysed by chorismate synthase: SP68_07670.

## Pyridoxal phosphate biosynthesis, erythrose-4P => pyridoxal-P (module M00124, complete in this genome)
1. D-Erythrose 4-phosphate <=> 4-Phospho-D-erythronate. D-Erythrose 4-phosphate + NAD+ + H2O <=> 4-Phospho-D-erythronate + NADH + H+ (R01825, EC 1.2.1.72). Catalysed by D-erythrose 4-phosphate dehydrogenase: SP68_10935.
